Cardiolipin Biosynthesis CL(8:0/14:0/i-15:0/17:0) (SMP0674635)

Organism: Rattus norvegicus
Category: Metabolite Pathway / Metabolic
Propagated by homology from SMP0230394

Summary
Cardiolipin (CL) is an important component of the inner mitochondrial membrane where it constitutes about 20% of the total lipid composition. It is essential for the optimal function of numerous enzymes that are involved in mitochondrial energy metabolism (Wikipedia). Cardiolipin biosynthesis occurs mainly in the mitochondria, but there also exists an alternative synthesis route for CDP-diacylglycerol that takes place in the endoplasmic reticulum. This second route may supplement this pathway. All membrane-localized enzymes are coloured dark green in the image. First, dihydroxyacetone phosphate (or glycerone phosphate) from glycolysis is used by the cytosolic enzyme glycerol-3-phosphate dehydrogenase [NAD(+)] to synthesize sn-glycerol 3-phosphate. Second, the mitochondrial outer membrane enzyme glycerol-3-phosphate acyltransferase esterifies an acyl-group to the sn-1 position of sn-glycerol 3-phosphate to form 1-acyl-sn-glycerol 3-phosphate (lysophosphatidic acid or LPA). Third, the enzyme 1-acyl-sn-glycerol-3-phosphate acyltransferase converts LPA into phosphatidic acid (PA or 1,2-diacyl-sn-glycerol 3-phosphate) by esterifying an acyl-group to the sn-2 position of the glycerol backbone. PA is then transferred to the inner mitochondrial membrane to continue cardiolipin synthesis. Fourth, magnesium-dependent phosphatidate cytidylyltransferase catalyzes the conversion of PA into CDP-diacylglycerol. Fifth, CDP-diacylglycerol--glycerol-3-phosphate 3-phosphatidyltransferase synthesizes phosphatidylglycerophosphate (PGP). Sixth, phosphatidylglycerophosphatase and protein-tyrosine phosphatase dephosphorylates PGP to form phosphatidylglycerol (PG). Last, cardiolipin synthase catalyzes the synthesis of cardiolipin by transferring a phosphatidyl group from a second CDP-diacylglycerol to PG. It requires a divalent metal cation cofactor.

References
PMID 15057822, PMID 22673903, PMID 15489334, PMID 15632090